One subsystem of bigg_universe (cdanielmachado/carveme), a genome-scale metabolic model of an organism or community that the file does not name: 53 reactions.
The model file names no subsystems; reactions are grouped by the subsystem or pathway that their identifiers have in BiGG, VMH, KEGG or MetaCyc, so a group may be only a fragment of its pathway.

reaction | equation | compartment | EC | gene rule | PMID
Glycerol-3-phosphate cytidylyltransferase | CTP + Glycerol 3-phosphate <=> CDPglycerol + Diphosphate | cytosol | - | - | -
Teichoic acid glycerol-phosphate transferase | CDPglycerol + N-Acetyl-beta-D-mannosaminyl-1 4-N-acetyl-D- glucosaminyldiphosphoundecaprenol <=> CMP + H+ + Gro-P-ManNAc-GlcNAc-PP-undecaprenol | cytosol | - | - | -
Teichoic acid glycerol-phosphate transferase 2 | CDPglycerol + Gro-P-ManNAc-GlcNAc-PP-undecaprenol <=> CMP + H+ + Gro-P-Gro-P-ManNAc-GlcNAc-PP-undecaprenol | cytosol | - | - | -
Teichoic acid ribitol-phosphate primase/polymerase | 40 CDP-ribitol + Gro-P-Gro-P-ManNAc-GlcNAc-PP-undecaprenol <=> (Rbo-P)40-[2-(alphaGlcNac)-Rbo-P]-Gro-P-Gro-P-ManNAc-GlcNAc-PP-undecaprenol + 40 CMP + 40 H+ | cytosol | - | - | -
Teichoic acid D-alanyltransferase | (Rbo-P)40-[2-(alphaGlcNac)-Rbo-P]-Gro-P-Gro-P-ManNAc-GlcNAc-PP-undecaprenol [cytosol] + 20 2-O-D-alanyl-1-O-phosphatidylglycerol [cytosol] <=> WTA40r_ala [wildtype staph aureus] + 20 L-1-phosphatidyl-sn-glycerol (MRSA) [cytosol] | several | - | - | -
Polyisoprenyl-teichoic acid--peptidoglycan teichoic acid transferase | Acetylglucosamine--N-acetylmuramoyl-(tetrapeptide) diphospho-undecaprenol dimer with L-(gly)5-D cross-link strand length 6 [wildtype staph aureus] + WTA40r_ala [wildtype staph aureus] + (Rbo-P)40-[2-(alphaGlcNac)-Rbo-P]-Gro-P-Gro-P-ManNAc-GlcNAc-PP-undecaprenol [cytosol] + [2-(betaGlcNac)-Rbo-P]n-[2-(alphaGlcNac)-Rbo-P]-Gro-P-Gro-P-ManNAc-GlcNAc-PP-undecaprenol [cytosol] <=> Peptidoglycan bound wall teichoic acid [wildtype staph aureus] + Undecaprenyl phosphate [cytosol] | several | - | - | -
Phospho-N-acetylmuramoyl-pentapeptide-transferase | UDP-N-acetyl-alpha-D-muramoyl-L-alanyl-gamma-D-glutamyl-L-lysyl-D-alanyl-D-alanine + Undecaprenyl phosphate <=> UMP + Undecaprenyl-diphospho-N-acetylmuramoyl-L-alanyl-gamma-D-glutamyl-L-lysyl- D-alanyl-D-alanine | cytosol | - | - | -
UDP-N-acetylglucosamine--N-acetylmuramyl-(pentapeptide) pyrophosphoryl-undecaprenol N-acetylglucosamine transferase | UDP-N-acetyl-D-glucosamine + Undecaprenyl-diphospho-N-acetylmuramoyl-L-alanyl-gamma-D-glutamyl-L-lysyl- D-alanyl-D-alanine <=> H+ + Ditrans,octacis-undecaprenyldiphospho-N-acetyl-(N-acetyl-beta-D-glucosaminyl)muramoyl-L-alanyl-gamma-D-glutamyl-L-lysyl-D-alanyl-D-alanine + UDP | cytosol | - | - | -
N-acetylmuramoyl-L-alanyl-D-glutamyl-L-lysyl-D-alanyl-D-alanine-diphosphoundecaprenyl-N-acetylglucosamine:glycine transferase | Glycine + 2 H+ + Ditrans,octacis-undecaprenyldiphospho-N-acetyl-(N-acetyl-beta-D-glucosaminyl)muramoyl-L-alanyl-gamma-D-glutamyl-L-lysyl-D-alanyl-D-alanine <=> H2O + Ditrans,octacis-undecaprenyldiphospho-N-acetyl-(N-acetylglucosaminyl)muramoyl-L-alanyl-gamma-D-isoglutaminyl-L-lysyl-(N6-glycyl)-D-alanyl-D-alanine | cytosol | - | - | -
N-acetylmuramoyl-L-alanyl-D-glutamyl-L-lysyl-(glycine)-D-alanyl-D-alanine-diphosphoundecaprenyl-N-acetylglucosamine:glycine transferase | 2 Glycine + Ditrans,octacis-undecaprenyldiphospho-N-acetyl-(N-acetylglucosaminyl)muramoyl-L-alanyl-gamma-D-isoglutaminyl-L-lysyl-(N6-glycyl)-D-alanyl-D-alanine <=> 2 H2O + Ditrans,octacis-undecaprenyldiphospho-N-acetyl-(N-acetylglucosaminyl)muramoyl-L-alanyl-gamma-D-isoglutaminyl-L-lysyl-(glycyl)3-D-alanyl-D-alanine | cytosol | - | - | -
N-acetylmuramoyl-L-alanyl-D-glutamyl-L-lysyl-(glycine)3-D-alanyl-D-alanine-diphosphoundecaprenyl-N-acetylglucosamine:glycine transferase | 2 Glycine + Ditrans,octacis-undecaprenyldiphospho-N-acetyl-(N-acetylglucosaminyl)muramoyl-L-alanyl-gamma-D-isoglutaminyl-L-lysyl-(glycyl)3-D-alanyl-D-alanine <=> 2 H2O + Peptidoglycan monomer: ditrans,octacis-undecaprenyldiphospho-N-acetyl-(N-acetylglucosaminyl)muramoyl-L-alanyl-gamma-D-isoglutaminyl-L-lysyl-(glycyl)5-D-alanyl-D-alanine | cytosol | - | - | -
Peptidoglycan Lipid II gly(5) Flippase | Peptidoglycan monomer: ditrans,octacis-undecaprenyldiphospho-N-acetyl-(N-acetylglucosaminyl)muramoyl-L-alanyl-gamma-D-isoglutaminyl-L-lysyl-(glycyl)5-D-alanyl-D-alanine [cytosol] <=> Peptidoglycan monomer: ditrans,octacis-undecaprenyldiphospho-N-acetyl-(N-acetylglucosaminyl)muramoyl-L-alanyl-gamma-D-isoglutaminyl-L-lysyl-(glycyl)5-D-alanyl-D-alanine [wildtype staph aureus] | several | - | - | -
N-acetylmuramoyl-L-alanine amidase | H2O [cytosol] + Peptidoglycan monomer: ditrans,octacis-undecaprenyldiphospho-N-acetyl-(N-acetylglucosaminyl)muramoyl-L-alanyl-gamma-D-isoglutaminyl-L-lysyl-(glycyl)5-D-alanyl-D-alanine [wildtype staph aureus] <=> L-Ala-gamma-D-Glu-L-lys-D-Ala (Extracellular) [extracellular space] + N-Acetyl-D-glucosamine(anhydrous)N-Acetylmuramic acid [wildtype staph aureus] | several | - | - | -
Lytic transglycosylase | N-Acetyl-D-glucosamine(anhydrous)N-Acetylmuramic acid [wildtype staph aureus] + H2O [cytosol] <=> N-Acetyl-D-glucosamine [wildtype staph aureus] + 1,6-anhydrous-N-Acetylmuramate [wildtype staph aureus] | several | - | - | -
1,6-anhydro-N-acetyl-beta-muramate 6-phosphotransferase | 1,6-anhydrous-N-Acetylmuramate [wildtype staph aureus] + ATP [cytosol] + H2O [cytosol] <=> N-acetylmuramate 6-phosphate [cytosol] + ADP [cytosol] + H+ [cytosol] | several | - | - | -
Glycyl-glycine endopeptidase LytM | Peptide C2H4NO2RC2H2NOR [wildtype staph aureus] <=> 5 Glycine [cytosol] + Peptidoglycan monomer: ditrans,octacis-undecaprenyldiphospho-N-acetyl-(N-acetylglucosaminyl)muramoyl-L-alanyl-gamma-D-isoglutaminyl-L-lysyl-(glycyl)5-D-alanyl-D-alanine [wildtype staph aureus] | several | - | - | -
Monofunctional peptidoglycan glycosyltransferase | 2 Peptidoglycan monomer: ditrans,octacis-undecaprenyldiphospho-N-acetyl-(N-acetylglucosaminyl)muramoyl-L-alanyl-gamma-D-isoglutaminyl-L-lysyl-(glycyl)5-D-alanyl-D-alanine [wildtype staph aureus] <=> H+ [cytosol] + Peptide C2H4NO2RC2H2NOR [wildtype staph aureus] + Undecaprenyl diphosphate [wildtype staph aureus] | several | - | - | -
Undecaprenyl-diphosphatase (cell wall) | H2O [cytosol] + Undecaprenyl diphosphate [wildtype staph aureus] <=> H+ [cytosol] + Phosphate [cytosol] + Undecaprenyl phosphate [wildtype staph aureus] | several | - | - | -
Undecaprenyl phosphate transport (cell wall to periplasm) | Undecaprenyl phosphate [wildtype staph aureus] <=> Undecaprenyl phosphate [cytosol] | several | - | - | -
Peptidoglycan O-acetyltransferase | Acetyl-CoA [wildtype staph aureus] + Peptidoglycan monomer: ditrans,octacis-undecaprenyldiphospho-N-acetyl-(N-acetylglucosaminyl)muramoyl-L-alanyl-gamma-D-isoglutaminyl-L-lysyl-(glycyl)5-D-alanyl-D-alanine [wildtype staph aureus] <=> CoA [wildtype staph aureus] + H+ [cytosol] + Acetylated peptidoglycan monomer [wildtype staph aureus] | several | - | - | -
WTAPGT1 | 0.42 Acetylglucosamine--N-acetylmuramoyl-(tetrapeptide) diphospho-undecaprenol dimer with L-(gly)5-D cross-link strand length 6 + 0.33 WTA40r_ala <=> Peptidoglycan bound wall teichoic acid (alanine charged) | wildtype staph aureus | - | - | -
Cardiolipin Synthase (Saureus) | L-1-phosphatidyl-sn-glycerol (MRSA) <=> Cardiolipin (MRSA); bisphosphatidylglycerol + Glycerol | cytosol | - | - | -
Lipoteichoic acid synthase | 1,2-diacyl-3-O-(beta-D-glucopyranosyl-(1->6)-O-beta-D-glucopyranosyl)-sn-glycerol [wildtype staph aureus] + 20 L-1-phosphatidyl-sn-glycerol (MRSA) [cytosol] <=> Lipoteichoic acid; 1,2-diacyl-3-O-[6-O-(sn-glycerol phospho)n-(sn-glycerol phospho)-(beta-D-glucopyranosyl-(1->6)-O-beta-D-glucopyranosyl)]-sn-glycerol [wildtype staph aureus] + 20 1,2-diacyl-sn-glycerol 3-phosphate (MRSA) [cytosol] | several | - | - | -
Lipoteichoic acid formation | Alanylated type 1 lipoteichoic acid; 1,2-diacyl-3-O-[6-O-(2-O-N-acetyl-alpha-D-glucosamine-sn-glycerol phospho)n-(2-O-D-alanyl-sn-glycerol phospho)m(sn-glycerol phospho)-(beta-D-glucopyranosyl-(1->6)-O-beta-D-glucopyranosyl)]-sn-glycerol type I LTA + Lipoteichoic acid; 1,2-diacyl-3-O-[6-O-(sn-glycerol phospho)n-(sn-glycerol phospho)-(beta-D-glucopyranosyl-(1->6)-O-beta-D-glucopyranosyl)]-sn-glycerol + 1,2-diacyl-3-O-[6-O-(2-O-N-acetyl-alpha-D-glucosamine-sn-glycerol phospho)n-(sn-glycerol phospho)-(beta-D-glucopyranosyl-(1->6)-O-beta-D-glucopyranosyl)]-sn-glycerol <=> Lipoteichoic acid | wildtype staph aureus | - | - | -
Acetyl-glucosamine-LTA glycosyltransferase | Lipoteichoic acid; 1,2-diacyl-3-O-[6-O-(sn-glycerol phospho)n-(sn-glycerol phospho)-(beta-D-glucopyranosyl-(1->6)-O-beta-D-glucopyranosyl)]-sn-glycerol [wildtype staph aureus] + UDP-N-acetyl-D-glucosamine [cytosol] <=> 1,2-diacyl-3-O-[6-O-(2-O-N-acetyl-alpha-D-glucosamine-sn-glycerol phospho)n-(sn-glycerol phospho)-(beta-D-glucopyranosyl-(1->6)-O-beta-D-glucopyranosyl)]-sn-glycerol [wildtype staph aureus] + H+ [cytosol] + UDP [cytosol] | several | - | - | -
Teichoic acid D-alanyltransferase | Lipoteichoic acid; 1,2-diacyl-3-O-[6-O-(sn-glycerol phospho)n-(sn-glycerol phospho)-(beta-D-glucopyranosyl-(1->6)-O-beta-D-glucopyranosyl)]-sn-glycerol [wildtype staph aureus] + 2-O-D-alanyl-1-O-phosphatidylglycerol [cytosol] <=> Alanylated type 1 lipoteichoic acid; 1,2-diacyl-3-O-[6-O-(2-O-N-acetyl-alpha-D-glucosamine-sn-glycerol phospho)n-(2-O-D-alanyl-sn-glycerol phospho)m(sn-glycerol phospho)-(beta-D-glucopyranosyl-(1->6)-O-beta-D-glucopyranosyl)]-sn-glycerol type I LTA [wildtype staph aureus] + L-1-phosphatidyl-sn-glycerol (MRSA) [cytosol] | several | - | - | -
Phosphatidylglycerol lysyltransferase | L-Lysine + L-1-phosphatidyl-sn-glycerol (MRSA) <=> 2-O-D-alanyl-1-O-phosphatidylglycerolysine | cytosol | - | - | -
Phosphatidylglycerophosphatase | H2O + 1-(3-sn-phosphatidyl)-sn-glycerol 3-phosphate (MRSA) <=> L-1-phosphatidyl-sn-glycerol (MRSA) + Phosphate | cytosol | - | - | -
D-alanine carrier protein:PG D-alanyltransferase | D-alanyl-[D-alanyl carrier protein] + L-1-phosphatidyl-sn-glycerol (MRSA) <=> Acyl carrier protein + 2-O-D-alanyl-1-O-phosphatidylglycerol | cytosol | - | - | -
D-alanine--[D-alanyl carrier protein] ligase | Acyl carrier protein + D-Alanine + ATP <=> D-alanyl-[D-alanyl carrier protein] + AMP + Diphosphate | cytosol | - | - | -
1-acylglycerol-3-phosphate O-acyltransferase | 1-Acyl-sn-glycerol 3-phosphate + Average acyl ACP molecule <=> 0.114 Acyl carrier protein + Phosphatidic acid | cytosol | - | - | -
Phosphate acyltransferase | Average acyl ACP molecule + 0.114 Phosphate <=> 0.114 Acyl carrier protein + Average acetyl-PO4- molecule | cytosol | - | - | -
Glycerol-3-phosphate acyltransferase | Average acetyl-PO4- molecule + Glycerol 3-phosphate <=> 1-Acyl-sn-glycerol 3-phosphate + Phosphate | cytosol | - | - | -
Diacylglycerol kinase | ATP + 1,2-diacyl-sn-glycerol 3-phosphate (MRSA) <=> ADP + H+ + Phosphatidic acid | cytosol | - | - | -
Phosphatidate phosphatase | H2O + Phosphatidic acid <=> 1,2-diacyl-sn-glycerol 3-phosphate (MRSA) + Phosphate | cytosol | - | - | -
1,2-diacylglycerol 3-D-glucosyltransferase | 1,2-diacyl-sn-glycerol 3-phosphate (MRSA) + 2 UDPglucose <=> 1,2-diacyl-3-O-(beta-D-glucopyranosyl-(1->6)-O-beta-D-glucopyranosyl)-sn-glycerol + 2 UDP | cytosol | - | - | -
Diglucosyl-diacylglycerol permease | 1,2-diacyl-3-O-(beta-D-glucopyranosyl-(1->6)-O-beta-D-glucopyranosyl)-sn-glycerol [cytosol] <=> 1,2-diacyl-3-O-(beta-D-glucopyranosyl-(1->6)-O-beta-D-glucopyranosyl)-sn-glycerol [wildtype staph aureus] | several | - | - | -
Phosphatidate cytidylyltransferase | CTP + H+ + Phosphatidic acid <=> CDP-diacylglycerol + Phosphate | cytosol | - | - | -
CDP-diacylglycerol--glycerol-3-phosphate 3-phosphatidyltransferase | CDP-diacylglycerol + Glycerol 3-phosphate <=> CMP + H+ + 1-(3-sn-phosphatidyl)-sn-glycerol 3-phosphate (MRSA) | cytosol | - | - | -
Poly(ribitol phosphate) teichoic acid alpha-O-GlcNAc transferase | (Rbo-P)40-[2-(alphaGlcNac)-Rbo-P]-Gro-P-Gro-P-ManNAc-GlcNAc-PP-undecaprenol + 20 UDP-N-acetyl-D-glucosamine <=> [2-(betaGlcNac)-Rbo-P]n-[2-(alphaGlcNac)-Rbo-P]-Gro-P-Gro-P-ManNAc-GlcNAc-PP-undecaprenol + H+ + 20 UDP | cytosol | - | - | -
Teichoic acid ABC transporter | [2-(betaGlcNac)-Rbo-P]n-[2-(alphaGlcNac)-Rbo-P]-Gro-P-Gro-P-ManNAc-GlcNAc-PP-undecaprenol [cytosol] <=> [2-(betaGlcNac)-Rbo-P]n-[2-(alphaGlcNac)-Rbo-P]-Gro-P-Gro-P-ManNAc-GlcNAc-PP-undecaprenol [wildtype staph aureus] | several | - | - | -
WTAPGT3 | 0.42 Acetylglucosamine--N-acetylmuramoyl-(tetrapeptide) diphospho-undecaprenol dimer with L-(gly)5-D cross-link strand length 6 + 0.33 [2-(betaGlcNac)-Rbo-P]n-[2-(alphaGlcNac)-Rbo-P]-Gro-P-Gro-P-ManNAc-GlcNAc-PP-undecaprenol <=> Peptidoglycan bound wall teichoic acid (N-acetyl-glucosamine charged) | wildtype staph aureus | - | - | -
WTAPGT2 | 0.42 Acetylglucosamine--N-acetylmuramoyl-(tetrapeptide) diphospho-undecaprenol dimer with L-(gly)5-D cross-link strand length 6 [wildtype staph aureus] + 0.33 (Rbo-P)40-[2-(alphaGlcNac)-Rbo-P]-Gro-P-Gro-P-ManNAc-GlcNAc-PP-undecaprenol [cytosol] <=> Peptidoglycan bound wall teichoic acid [wildtype staph aureus] | several | - | - | -
Myo-inositol 1-phosphatase | H2O + 1D-myo-Inositol 1-phosphate <=> H+ + Myo-Inositol + Phosphate | cytosol | - | - | -
Ribitol-5-phosphate 1-dehydrogenase | H+ + NADPH + D-Ribulose 5-phosphate <=> NADP+ + D-ribitol 5-phosphate | cytosol | - | - | -
Ribitol-5-phosphate cytidylyltransferase | CTP + H+ + D-ribitol 5-phosphate <=> CDP-ribitol + Diphosphate | cytosol | - | - | -
UDP-N-acetylglucosamine diphosphorylase | N-Acetyl-D-glucosamine 1-phosphate + UTP <=> Diphosphate + UDP-N-acetyl-D-glucosamine | cytosol | - | - | -
UDP-N-acetylglucosamine 1-carboxyvinyltransferase | Phosphoenolpyruvate + UDP-N-acetyl-D-glucosamine <=> H+ + Phosphate + UDP-N-acetyl-3-O-(1-carboxyvinyl)-D-glucosamine | cytosol | - | - | -
UDP-N-acetylglucosamine-N-acetylmuramyl-(pentapeptide)pyrophosphoryl-undecaprenol N-acetylglucosamine transferase | Undecaprenyl-diphospho-N-acetylmuramoyl-L-alanyl-gamma-D-glutamyl-L-lysyl-D-alanyl-D-alanine + UDP-N-acetyl-D-glucosamine <=> Undecaprenyl-diphospho-N-acetylmuramoyl-(N-acetylglucosamine)-L-alanyl-gamma-D-glutamyl-L-lysyl-D-alanyl-D-alanine + UDP | cytosol | - | - | -
UDP-N-acetylmuramoyl-L-alanyl-D-glutamate--lysine ligase | ATP + L-Lysine + UDP-N-acetylmuramoyl-L-alanyl-D-glutamate <=> ADP + H+ + Phosphate + UDP-N-acetyl-alpha-D-muramoyl-L-alanyl-gamma-D-glutamyl-L-lysine | cytosol | - | - | -
UDP-N-acetylmuramoyl-tripeptide--D-alanyl-D-alanine ligase | D-Alanyl-D-alanine + ATP + UDP-N-acetyl-alpha-D-muramoyl-L-alanyl-gamma-D-glutamyl-L-lysine <=> ADP + H+ + Phosphate + UDP-N-acetyl-alpha-D-muramoyl-L-alanyl-gamma-D-glutamyl-L-lysyl-D-alanyl-D-alanine | cytosol | - | - | -
UDP-N-acetyl-D-mannosamine N-acetyl-beta-D- | UDP-N-acetyl-D-mannosamine + Undecaprenyl diphospho N-acetyl-glucosamine <=> N-Acetyl-beta-D-mannosaminyl-1 4-N-acetyl-D- glucosaminyldiphosphoundecaprenol + UDP | cytosol | - | - | -
AcACP formation (average) | 0.422906 12methedecACP c + 0.00667746 12-methyl-tridecanoyl-ACP + 0.0898422 13-methyl-tetra-decanoyl-ACP + 0.185451 14-methyl-hexa-decanoyl-ACP + 0.017503 14-methyl-pentadecanoyl-ACP + 0.0797248 15-methyl-hexa-decanoyl-ACP + 0.057669 16-methyl-hexa-decanoyl-ACP + 0.0107244 16-methyl-pentadecanoyl-ACP + 0.0362202 17-methyl-hexa-decanoyl-ACP + 0.0129502 Hexadecanoyl-acp + 0.00202347 Myristoyl-ACP (n-C14:0ACP) + 0.0447187 Octodecanoyl-ACP + 0.0335896 Veganoyl-ACP <=> Average acyl ACP molecule | cytosol | - | - | -

Subsystem: Cell Wall/Membrane/Envelope Metabolism